mycolyl-arabinogalactan-peptidoglycan complex biosynthesis in an organism or community that the file does not name
Subsystem of GCA_025147325.1 (dienerlab/2026_strain_course), a genome-scale metabolic model of an organism or community that the file does not name. It holds 4 reactions and 3 genes.

reaction | equation | compartment | EC | gene rule | PMID
rxn00214_c0: UDPglucose 4-epimerase | UDP-glucose <-> UDP-galactose | cytosol | 5.1.3.2 | CP102262_1_2449 or CP102262_1_3189 | -
rxn00358_c0: UDP-D-galactopyranose furanomutase | UDP-galactose <-> UDP-D-galacto-1,4-furanose | cytosol | 5.4.99.9 | CP102262_1_789 | -
rxn00295_c0: UDP-N-acetyl-D-glucosamine 4-epimerase | UDP-N-acetylglucosamine <-> UDP-N-acetyl-D-galactosamine | cytosol | 5.1.3.2 | CP102262_1_2449 or CP102262_1_3189 | -
rxn02138_c0: dTDPglucose 4-epimerase | dTDPglucose <-> dTDP-galactose | cytosol | 5.1.3.2 | CP102262_1_2449 or CP102262_1_3189 | -

Genes: CP102262_1_2449, CP102262_1_3189, CP102262_1_789